Path2Models BMID000000141669: Novobiocin biosynthesis
Organism: Geobacillus thermoglucosidasius (strain C56-YS93)
2 reactions and 4 genes.
The model assigns no subsystems; reactions are grouped by the KEGG pathway of their KEGG reaction, so a group may be only a fragment of its pathway. Arrows are two-way because the pipeline did not curate directions.

- 2-oxoglutarate + L-tyrosine zwitterion <-> 3-(4-hydroxyphenyl)pyruvate + L-glutamate in the intracellular. L-tyrosine:2-oxoglutarate aminotransferase (EC 2.6.1.1, 2.6.1.5, 2.6.1.57, 2.6.1.9), encoded by Geoth_1498 or Geoth_1472.
- prephenate + NAD(+) <-> NADH(2-) + CO(2) + 3-(4-hydroxyphenyl)pyruvate in the intracellular. Prephenate:NAD+ oxidoreductase(decarboxylating) (EC 1.3.1.12, 1.3.1.43, 1.3.1.52), encoded by Geoth_1473 or MetaCyc_GHH3_1510_MONOMER.

Genes: Geoth_1498, Geoth_1472, Geoth_1473, MetaCyc_GHH3_1510_MONOMER